One subsystem of 1267754.3 (emmamglass/PATHGENN), a genome-scale metabolic model of Corynebacterium urealyticum DSM 7111: 78 reactions and 79 genes.
The model file names no subsystems; reactions are grouped by the subsystem or pathway that their identifiers have in BiGG, VMH, KEGG or MetaCyc, so a group may be only a fragment of its pathway.
Identifiers like alus:STSP2_00020 are KEGG genes, often of other species, which seem to stand in for this genome's matching genes.

1. Sulfate Adenylyltransferase, EC 2.7.7.4
   PPi + APS → ATP + Sulfate  (cytosol)
   Genes: alus:STSP2_00020 or cua:CU7111_1681 or bbt:BBta_6984 or rpc:RPC_4017 or bra:BRADO1063 or gak:X907_0578 or cua:CU7111_1680 or xau:Xaut_1400

2. Adenylylsulfate Kinase, EC 2.7.1.25
   ATP + APS ⇌ 3-phosphoadenylylsulfate + ADP + H+  (cytosol)
   Genes: alus:STSP2_00020 or bbt:BBta_6984 or rpc:RPC_4017 or bra:BRADO1063 or gak:X907_0578 or xau:Xaut_1400

3. Gtp Diphosphokinase, EC 2.7.6.5
   ATP + GTP ⇌ AMP + Guanosine 5'-triphosphate,3'-diphosphate + 2 H+  (cytosol)
   Genes: cur:cu0943 or artp:E5206_06395

4. Guanosine-5'-Triphosphate,3'-Diphosphate Pyrophosphatase, EC 3.6.1.11, 3.6.1.40
   H2O + Guanosine 5'-triphosphate,3'-diphosphate → Phosphate + H+ + Guanosine 3',5'-bis(diphosphate)  (cytosol)
   Genes: crd:CRES_1615 or cur:cu0592 or cur:cu0217

5. Guanosine-3',5'-bis(diphosphate) 3'-pyrophosphohydrolase, EC 3.1.7.2
   Guanosine 3',5'-bis(diphosphate) + H2O → PPi + GDP  (cytosol)
   Genes: cur:cu0943

6. 2'-Deoxyguanosine 5'-diphosphate:oxidized-thioredoxin, EC 1.17.4.1
   GDP + trdrd ⇌ H2O + dGDP + trdox  (cytosol)
   Genes: cua:CU7111_1432 or cur:cu0128 or pzi:CWO85_01355 or jpo:G7058_09485 or cua:CU7111_1430

7. dATP:pyruvate O2-phosphotransferase, EC 2.7.1.40
   Phosphoenolpyruvate + H+ + dGDP ⇌ Pyruvate + dGTP  (cytosol)
   Genes: cur:cu1161

8. GTP:pyruvate 2-O-phosphotransferase, EC 2.7.1.40
   GDP + Phosphoenolpyruvate + H+ ⇌ Pyruvate + GTP  (cytosol)
   Genes: cur:cu1161

9. dATP:pyruvate 2-O-phosphotransferase, EC 2.7.1.40
   Phosphoenolpyruvate + H+ + dADP ⇌ Pyruvate + dATP  (cytosol)
   Genes: cur:cu1161

10. Dadp Phosphotransferase, EC 2.7.4.6
   ATP + dADP ⇌ ADP + dATP  (cytosol)
   Genes: cua:CU7111_1351

11. Dgdp Phosphotransferase, EC 2.7.4.6
   ATP + dGDP ⇌ ADP + dGTP  (cytosol)
   Genes: cua:CU7111_1351

12. 2'-Deoxyguanosine 5'-triphosphate diphosphohydrolase, EC 3.6.1.-, 3.6.1.19
   H2O + dGTP → PPi + 2 H+ + dGMP  (cytosol)
   Genes: cur:cu1465 or cst:CLOST_0588 or cva:CVAR_2014

13. 2'-Deoxyguanosine 5'-monophosphate phosphohydrolase, EC 3.1.3.5
   dGMP + H2O → Phosphate + Deoxyguanosine  (cytosol)
   Genes: bln:Blon_2163 or bana:BARAN1_0251

14. ATP:deoxyguanosine 5'-phosphotransferase, EC 2.7.1.113
   ATP + Deoxyguanosine ⇌ ADP + H+ + dGMP  (cytosol)
   Genes: rter:IDM49_03820

15. Dgmp Phosphotransferase, EC 2.7.4.12, 2.7.4.8
   ATP + H+ + dGMP ⇌ ADP + dGDP  (cytosol)
   Genes: cur:cu0972 or pvn:A7sIIA15_03470

16. dGTP triphosphohydrolase, EC 3.1.5.1
   H2O + dGTP ⇌ Triphosphate + Deoxyguanosine + H+  (cytosol)
   Genes: cur:cu1320

17. 2'-Deoxyadenosine 5'-diphosphate:oxidized-thioredoxin, EC 1.17.4.1
   ADP + trdrd ⇌ H2O + dADP + trdox  (cytosol)
   Genes: cua:CU7111_1432 or cur:cu0128 or pzi:CWO85_01355 or jpo:G7058_09485 or cua:CU7111_1430

18. Atp:Damp Phosphotransferase, EC 2.7.4.11, 2.7.4.3
   ATP + H+ + dAMP ⇌ ADP + dADP  (cytosol)
   Genes: cua:CU7111_0350

19. Adenylate Cyclase, Nucleus, EC 4.6.1.1
   ATP → cAMP + PPi + H+  (cytosol)
   Genes: arp:NIES39_E02730 or emx:FKV68_21460 or cur:cu1848 or ter:Tery_3412 or fri:FraEuI1c_6737 or lfs:HFV01_24045 or bof:FQV39_14950 or aba:Acid345_2395

20. Adenosine 3',5'-Phosphate 5'-Nucleotidohydrolase, Nucleus, EC 3.1.4.17, 3.1.4.53
   H2O + cAMP → AMP + H+  (cytosol)
   Genes: rba:RB5445

21. Guanylate Cyclase, Nucleus, EC 4.6.1.1, 4.6.1.2
   GTP → cGMP + PPi + H+  (cytosol)
   Genes: arp:NIES39_E02730 or emx:FKV68_21460 or cur:cu1848 or ter:Tery_3412 or fri:FraEuI1c_6737 or lfs:HFV01_24045 or bof:FQV39_14950 or aba:Acid345_2395

22. 3.6.4.9-RXN, EC 3.6.1.15, 3.6.1.3, 3.6.1.5
   H2O + ATP → ADP + Phosphate + H+  (cytosol)
   Genes: cua:CU7111_0109 or mrh:MycrhN_3743 or gps:C427_1952 or gsa:FOC50_02905 or mana:MAMMFC1_02834 or aaxa:NCTC10138_00241 or cur:cu1313 or dfc:DFI_15895 or rmg:Rhom172_2454

23. P1,P4-Bis(5'-nucleosyl)-tetraphosphate nucleotidohydrolase, EC 3.6.1.17
   XppppX + H2O → XMP + XTP + H+  (cytosol)
   Genes: tth:TT_C1859

24. IMP dehydrogenase, EC 1.1.1.205
   IMP + H2O + NAD ⇌ NADH + H+ + XMP  (cytosol)
   Genes: cua:CU7111_0390 or cua:CU7111_0389 or cau:Caur_0616

25. Xanthosine 5'-Phosphate Phosphohydrolase, EC 3.1.3.5
   H2O + XMP → Phosphate + Xanthosine  (cytosol)
   Genes: bln:Blon_2163 or bana:BARAN1_0251

26. RXN0-363, EC 3.2.2.1, 3.2.2.8
   Xanthosine + H2O ⇌ D-Ribose + XAN  (cytosol)
   Genes: cua:CU7111_1706 or cua:CU7111_1922

27. Xanthosine:Orthophosphate Ribosyltransferase, EC 2.4.2.-, 2.4.2.1
   XAN + Ribose 1-phosphate → Phosphate + Xanthosine  (cytosol)
   Genes: cur:cu0441

28. Xmp:Pyrophosphate Phosphoribosyltransferase, EC 2.4.2.22, 2.4.2.8
   PRPP + XAN → PPi + H+ + XMP  (cytosol)
   Genes: cur:cu1703

29. Gmp Synthetase, EC 6.3.4.1, 6.3.5.2
   ATP + NH3 + XMP → PPi + AMP + 3 H+ + GMP  (cytosol)
   Genes: cua:CU7111_0394

30. 5'-AMP nucleotidase, EC 3.1.3.5
   H2O + GMP ⇌ Phosphate + Guanosine  (cytosol)
   Genes: bln:Blon_2163 or bana:BARAN1_0251

31. Guanosine ribohydrolase, EC 3.2.2.1
   Guanosine + H2O ⇌ Guanine + beta-D-Ribofuranose  (cytosol)
   Genes: cua:CU7111_1706 or cua:CU7111_1922

32. Deoxyguanosine:orthophosphate ribosyltransferase, EC 2.4.2.1, 2.4.2.4
   deoxyribose-1-phosphate + Guanine → Deoxyguanosine + Phosphate  (cytosol)
   Genes: cur:cu0441

33. Purine Nucleoside Phosphorylase, EC 2.4.2.1, 2.4.2.15
   Guanine + Ribose 1-phosphate → Phosphate + Guanosine  (cytosol)
   Genes: cur:cu0441

34. Diphosphate 5-Phospho-Alpha-D-Ribosyltransferase, EC 2.4.2.22, 2.4.2.7, 2.4.2.8
   PRPP + Guanine → PPi + H+ + GMP  (cytosol)
   Genes: cua:CU7111_0927 or syf:Synpcc7942_2454 or cur:cu1703

35. Guanylate Kinase, EC 2.7.4.8
   ATP + H+ + GMP ⇌ ADP + GDP  (cytosol)
   Genes: cur:cu0972 or pvn:A7sIIA15_03470

36. Guanine Deaminase, EC 3.5.4.3
   H2O + H+ + Guanine → NH3 + XAN  (cytosol)
   Genes: rru:Rru_A0650

37. Inosinase, EC 3.2.2.1, 3.2.2.2
   Inosine + H2O ⇌ HYXN + beta-D-Ribofuranose  (cytosol)
   Genes: cua:CU7111_1706 or cua:CU7111_1922

38. Inosine:Phosphate Alpha-D-Ribosyltransferase, EC 2.4.2.1, 2.4.2.15
   HYXN + Ribose 1-phosphate → Phosphate + Inosine  (cytosol)
   Genes: cur:cu0441

39. 5'-AMP nucleotidase, EC 3.1.3.5, 3.1.3.99
   H2O + IMP ⇌ Phosphate + Inosine  (cytosol)
   Genes: bln:Blon_2163 or bana:BARAN1_0251

40. Adenosine Deaminase, EC 3.5.4.4
   H2O + H+ + Adenosine ⇌ NH3 + Inosine  (cytosol)
   Genes: cua:CU7111_0424

41. Deoxyinosine:orthophosphate ribosyltransferase, EC 2.4.2.1, 2.4.2.4
   HYXN + deoxyribose-1-phosphate → Deoxyinosine + Phosphate  (cytosol)
   Genes: cur:cu0441

42. Deoxyadenosine Aminohydrolase, EC 3.5.4.4
   H2O + H+ + Deoxyadenosine ⇌ NH3 + Deoxyinosine  (cytosol)
   Genes: cua:CU7111_0424

43. Hypoxanthine Phosphoribosyltransferase, EC 2.4.2.8
   PRPP + HYXN → PPi + H+ + IMP  (cytosol)
   Genes: cur:cu1703

44. ADENYLOSUCCINATE-SYNTHASE-RXN, EC 6.3.4.4
   GTP + L-Aspartate + IMP → Adenylosuccinate + Phosphate + GDP + 2 H+  (cytosol)
   Genes: cur:cu1780

45. 6-N-(1,2-dicarboxyethyl)AMP AMP-lyase, EC 4.3.2.2
   Adenylosuccinate ⇌ AMP + Fumarate  (cytosol)
   Genes: cua:CU7111_1570

46. 6-N-(1,2-Dicarboxyethyl)Amp Amp-Lyase, EC 4.3.2.2
   SAICAR ⇌ Fumarate + AICAR  (cytosol)
   Genes: cua:CU7111_1570

47. 10-Formyltetrahydrofolate:5'-phosphoribosyl-5-amino-4-, EC 2.1.2.3
   10-Formyltetrahydrofolate + AICAR ⇌ FAICAR + Tetrahydrofolate  (cytosol)
   Genes: cua:CU7111_0516

48. Phosphoribosylglycinamide Formyltransferase, EC 2.1.2.2
   10-Formyltetrahydrofolate + GAR ⇌ H+ + Tetrahydrofolate + N-Formyl-GAR  (cytosol)
   Genes: cur:cu0533 or cua:CU7111_1699

49. Phosphoribosylformylglycinamidine Synthase, EC 6.3.5.3
   H2O + ATP + L-Glutamine + N-Formyl-GAR → ADP + Phosphate + L-Glutamate + H+ + 5'-Phosphoribosylformylglycinamidine  (cytosol)
   Genes: opr:Ocepr_0685 or taci:TDSAC_1210

50. Phosphoribosylformylglycinamidine Cyclo-Ligase, EC 6.3.3.1
   5'-Phosphoribosylformylglycinamidine + ATP ⇌ AIR + ADP + Phosphate + H+  (cytosol)
   Genes: cua:CU7111_1556

51. 5-Amino-1-(5-Phospho-D-Ribosyl)Imidazole:Carbon-Dioxide Ligase (Adp-Forming), EC 6.3.4.18
   ATP + H2CO3 + AIR → 5-phosphoribosyl-5-carboxyaminoimidazole + ADP + Phosphate + 2 H+  (cytosol)
   Genes: cua:CU7111_0447

52. IMP 1,2-hydrolase (decyclizing), EC 2.1.2.3, 3.5.4.10
   FAICAR → H2O + IMP  (cytosol)
   Genes: cua:CU7111_0516

53. N-Ribosyladenine Ribohydrolase, EC 3.2.2.1, 3.2.2.7
   Adenosine + H2O ⇌ Adenine + beta-D-Ribofuranose  (cytosol)
   Genes: cua:CU7111_1706 or cua:CU7111_1922

54. Purine Nucleoside Phosphorylase, EC 2.4.2.1
   Phosphate + Adenosine ⇌ Adenine + Ribose 1-phosphate  (cytosol)
   Genes: cur:cu0441

55. Deoxyadenosine:orthophosphate ribosyltransferase, EC 2.4.2.1
   Adenine + deoxyribose-1-phosphate → Deoxyadenosine + Phosphate  (cytosol)
   Genes: cur:cu0441

56. ADENPRIBOSYLTRAN-RXN, EC 2.4.2.7, 2.4.2.8
   PRPP + Adenine → PPi + AMP + H+  (cytosol)
   Genes: cua:CU7111_0927 or syf:Synpcc7942_2454 or cur:cu1703

57. GMP synthase, EC 6.3.5.2
   H2O + ATP + L-Glutamine + XMP → PPi + AMP + L-Glutamate + 3 H+ + GMP  (cytosol)
   Genes: cua:CU7111_0394

58. XTP pyrophosphohydrolase, EC 3.6.1.-, 3.6.1.19, 3.6.1.66
   XTP + H2O → PPi + 2 H+ + XMP  (cytosol)
   Genes: cur:cu1465 or cst:CLOST_0588 or cva:CVAR_2014

59. Bis(5'-Nucleosyl)-Tetraphosphatase (Asymmetrical), EC 3.6.1.17
   GppppG + H2O → GMP + GTP + H+  (cytosol)
   Genes: tth:TT_C1859

60. 5'-Nucleotidase, EC 3.1.3.5
   H2O + AMP → Phosphate + Adenosine  (cytosol)
   Genes: bln:Blon_2163 or bana:BARAN1_0251

61. 2'-Deoxyadenosine 5'-monophosphate phosphohydrolase, EC 3.1.3.5
   dAMP + H2O → Phosphate + Deoxyadenosine  (cytosol)
   Genes: bln:Blon_2163 or bana:BARAN1_0251

62. Glutamine Ribosylpyrophosphate 5-Phosphate Amidotransferase, EC 2.4.2.14
   H2O + L-Glutamine + PRPP → PPi + L-Glutamate + H+ + 5-Phosphoribosylamine  (cytosol)
   Genes: cur:cu1617

63. Phosphoribosylglycinamide Synthetase, EC 6.3.4.13
   5-Phosphoribosylamine + ATP + Glycine → GAR + ADP + Phosphate + H+  (cytosol)
   Genes: cur:cu1631

64. Adp-Ribose Pyrophosphatase, EC 3.6.1.-, 3.6.1.13, 3.6.1.21
   ADPribose + H2O → ribose-5-phosphate + AMP + 2 H+  (cytosol)
   Genes: bpb:bpr_I2873

65. 1-(5'-Phosphoribosyl)-5-Amino-4-Imidazolecarboxamide:Pyrophosphate Phosphoribosyltransferase, EC 2.4.2.7
   5-Amino-4-imidazolecarboxyamide + PRPP → AICAR + PPi + H+  (cytosol)
   Genes: cua:CU7111_0927 or syf:Synpcc7942_2454

66. 5-carboxyamino-1-(5-phospho-D-ribosyl)imidazole carboxymutase, EC 5.4.99.18
   5'-Phosphoribosyl-4-carboxy-5-aminoimidazole → 5-phosphoribosyl-5-carboxyaminoimidazole + H+  (cytosol)
   Genes: cua:CU7111_0448

67. Phosphoribosylaminoimidazole-Succinocarboxamide Synthetase, EC 6.3.2.6
   ATP + L-Aspartate + 5'-Phosphoribosyl-4-carboxy-5-aminoimidazole → SAICAR + ADP + Phosphate + 2 H+  (cytosol)
   Genes: pra:PALO_01055 or cur:cu1626

68. ATP:IDP phosphotransferase, EC 2.7.4.6
   ATP + IDP ⇌ ADP + ITP  (cytosol)
   Genes: cua:CU7111_1351

69. Inosine 5'-triphosphate pyrophosphohydrolase, EC 3.6.1.-, 3.6.1.19, 3.6.1.8
   H2O + ITP → PPi + 2 H+ + IMP  (cytosol)
   Genes: cur:cu1465 or cst:CLOST_0588 or cva:CVAR_2014

70. ATP:ADP phosphatransferase
   →
   Genes: cua:CU7111_1351 Closed in the default model.

71. Gdp Phosphotransferase, EC 2.7.4.6
   ATP + GDP ⇌ ADP + GTP  (cytosol)
   Genes: cua:CU7111_1351

72. Atp:Didp Phosphotransferase, EC 2.7.4.6
   dIDP + ATP ⇌ dITP + ADP  (cytosol)
   Genes: cua:CU7111_1351

73. 2'-Deoxyinosine-5'-triphosphate pyrophosphohydrolase, EC 3.6.1.-, 3.6.1.19
   H2O + dITP → dIMP + PPi + 2 H+  (cytosol)
   Genes: cur:cu1465 or cst:CLOST_0588 or cva:CVAR_2014

74. GTP diphosphohydrolase (diphosphate-forming), EC 3.6.1.19, 3.6.1.8
   H2O + GTP → PPi + 2 H+ + GMP  (cytosol)
   Genes: cur:cu1465 or cst:CLOST_0588 or cva:CVAR_2014

75. APS:ATP adenylyltransferase, EC 2.7.7.53
   ATP + APS → Sulfate + H+ + AppppA  (cytosol)
   Genes: tha:TAM4_325 or cur:cu0926

76. P1,P4-Bis(5'-Adenosyl)-Tetraphosphate Adenylohydrolase, EC 3.6.1.17, 3.6.1.61
   AppppA + H2O ⇌ ATP + AMP + H+  (cytosol)
   Genes: tth:TT_C1859 or tco:Theco_2395

77. ADP:ATP adenylyltransferase, EC 2.7.7.53
   ATP + ADP → Phosphate + H+ + AppppA  (cytosol)
   Genes: tha:TAM4_325 or cur:cu0926

78. Adenylokinase, EC 2.7.4.3
   ATP + AMP + H+ ⇌ 2 ADP  (cytosol)
   Genes: cua:CU7111_0350

Genes: alus:STSP2_00020, cua:CU7111_1681, bbt:BBta_6984, rpc:RPC_4017, bra:BRADO1063, gak:X907_0578, cua:CU7111_1680, xau:Xaut_1400, cur:cu0943, artp:E5206_06395, cua:CU7111_1432, cur:cu0128, pzi:CWO85_01355, jpo:G7058_09485, cua:CU7111_1430, cur:cu1631, cur:cu1161, arp:NIES39_E02730, emx:FKV68_21460, cur:cu1848, ter:Tery_3412, fri:FraEuI1c_6737, lfs:HFV01_24045, bof:FQV39_14950, aba:Acid345_2395, cua:CU7111_0109, mrh:MycrhN_3743, gps:C427_1952, gsa:FOC50_02905, mana:MAMMFC1_02834, aaxa:NCTC10138_00241, cur:cu1313, dfc:DFI_15895, rmg:Rhom172_2454, cur:cu0533, cua:CU7111_1699, cua:CU7111_1706, cua:CU7111_1922, cua:CU7111_1556, tth:TT_C1859, tco:Theco_2395, cua:CU7111_0390, cua:CU7111_0389, cau:Caur_0616, cur:cu0441, rba:RB5445, bln:Blon_2163, bana:BARAN1_0251, cur:cu1617, bpb:bpr_I2873, cua:CU7111_0927, syf:Synpcc7942_2454, cur:cu1703, cua:CU7111_0448, crd:CRES_1615, cur:cu0592, cur:cu0217, cur:cu0972, pvn:A7sIIA15_03470, cua:CU7111_0394, cur:cu1780, pra:PALO_01055, cur:cu1626, cua:CU7111_0447, cua:CU7111_1351, cua:CU7111_0516, rru:Rru_A0650, opr:Ocepr_0685, taci:TDSAC_1210, cua:CU7111_1570, cur:cu1465, cst:CLOST_0588, cva:CVAR_2014, tha:TAM4_325, cur:cu0926, rter:IDM49_03820, cur:cu1320, cua:CU7111_0424, cua:CU7111_0350

Subsystem: Purine metabolism